A KEGG organism pathway
Organism: Coxiella burnetii Dugway 5J108-111 (Prokaryotes > Bacteria > other Gammaproteobacteria > Coxiella)
Derived from the reference map by orthology, which does not show that the pathway is active here.

[Genes]
* rnc (CBUD_0481): ribonuclease III [K03685; EC 3.1.26.3]
* orn (CBUD_1320): oligoribonuclease [K13288; EC 3.1.-.-]

Name of this pathway: Ribosome biogenesis in eukaryotes - Coxiella burnetii Dugway 5J108-111
KEGG pathway cbd03008
Class: Genetic Information Processing > Translation
